1472761.0 (lanl/friendlyNets): Valine, leucine and isoleucine biosynthesis
Organism: Enorma massiliensis
10 reactions and 8 genes.
The model file names no subsystems; reactions are grouped by the subsystem or pathway that their identifiers have in BiGG, VMH, KEGG or MetaCyc, so a group may be only a fragment of its pathway.

- H2O + Acetyl-CoA + 3-Methyl-2-oxobutanoate → 2-Isopropylmalate + CoA + H+ in the cytosol. acetyl-CoA:3-methyl-2-oxobutanoate C-acetyltransferase (thioester-hydrolysing, carboxymethyl-forming) (EC 2.3.3.13, 4.1.3.12), encoded by WP_019127817.1.
- 2-Isopropylmalate ⇌ H2O + 2-Isopropylmaleate in the cytosol. 2-Isopropylmalate hydro-lyase (EC 4.2.1.33), encoded by (WP_087186770.1 and WP_239402272.1) or WP_087186770.1 or WP_239402272.1.
- 3-Isopropylmalate ⇌ 2-Isopropylmaleate + H2O in the cytosol. 3-Isopropylmalate hydro-lyase (EC 4.2.1.33), encoded by (WP_087186770.1 and WP_239402272.1) or WP_087186770.1 or WP_239402272.1.
- 2,3-Dihydroxy-3-methylvalerate + NADP ⇌ (R)-3-Hydroxy-3-methyl-2-oxopentanoate + NADPH + H+ in the cytosol. (R)-2,3-Dihydroxy-3-methylpentanoate:NADP+ oxidoreductase (isomerizing) (EC 1.1.1.86), encoded by WP_019127689.1.
- NAD + 3-Isopropylmalate ⇌ 2-isopropyl-3-oxosuccinate + NADH + H+ in the cytosol. 3-Isopropylmalate:NAD+ oxidoreductase (EC 1.1.1.85), encoded by WP_239402270.1.
- H+ + 2-isopropyl-3-oxosuccinate → CO2 + 4MOP in the cytosol. 2-Oxo-4-methyl-3-carboxypentanoate decarboxylation, no gene assigned.
- 2,3-Dihydroxy-3-methylvalerate → H2O + 3MOP in the cytosol. (R)-2,3-Dihydroxy-3-methylpentanoate hydro-lyase (EC 4.2.1.9), encoded by WP_087186548.1.
- NADH + CO2 + 2-Oxobutyrate ⇌ D-erythro-3-Methylmalate + NAD in the cytosol. (2R,3S)-3-methylmalate:NAD+ oxidoreductase (EC 1.1.1.85), encoded by WP_239402270.1.
- NADP + 2,3-Dihydroxy-isovalerate ⇌ 2-Oxo-3-hydroxyisovalerate + NADPH + H+ in the cytosol. (R)-2,3-Dihydroxy-3-methylbutanoate:NADP+ oxidoreductase (isomerizing) (EC 1.1.1.86), encoded by WP_019127689.1.
- Pyruvate + H+ + 2-Oxobutyrate → 2-Aceto-2-hydroxybutanoate + CO2 in the cytosol. pyruvate:2-oxobutanoate acetaldehydetransferase (decarboxylating) (EC 2.2.1.6), encoded by WP_019127688.1 or WP_239402224.1.

Genes: WP_019127817.1, WP_019127689.1, WP_087186770.1, WP_239402272.1, WP_239402270.1, WP_087186548.1, WP_019127688.1, WP_239402224.1